adenine and adenosine salvage III in Stanieria cyanosphaera
Subsystem of Stanieria-Cyanosphaera (paromita98/RECONSTRUCTION-OF-GENOME-SCALE-METABOLIC-MODEL), a genome-scale metabolic model of Stanieria cyanosphaera. It holds 20 reactions.

1. Adenosine aminohydrolase, EC 3.5.4.4
   H2O + H+ + Adenosine -> NH3 + Inosine  (cytosol)
   KEGG R01560; MetaNetX MNXR95432

2. inosine:phosphate alpha-D-ribosyltransferase, EC 2.4.2.1
   Phosphate + Inosine <-> Ribose 1-phosphate + HYXN  (cytosol)
   KEGG R01863; MetaNetX MNXR103347

3. IMP:diphosphate phospho-D-ribosyltransferase, EC 2.4.2.8
   PRPP + HYXN -> PPi + H+ + IMP  (cytosol)
   KEGG R01132; MetaNetX MNXR100752

4. Deoxyinosine:orthophosphate ribosyltransferase, EC 2.4.2.1
   Phosphate + Deoxyinosine <-> HYXN + deoxyribose-1-phosphate  (cytosol)
   KEGG R02748; MetaNetX MNXR103348

5. Deoxyguanosine:orthophosphate ribosyltransferase, EC 2.4.2.1
   Phosphate + Deoxyguanosine <-> Guanine + deoxyribose-1-phosphate  (cytosol)
   KEGG R01969; MetaNetX MNXR103346

6. GMP:diphosphate 5-phospho-alpha-D-ribosyltransferase, EC 2.4.2.7
   PRPP + Guanine -> PPi + H+ + GMP  (cytosol)
   KEGG R01229; MetaNetX MNXR100409

7. guanosine:phosphate alpha-D-ribosyltransferase, EC 2.4.2.1
   Phosphate + Guanosine <-> Ribose 1-phosphate + Guanine  (cytosol)
   KEGG R02147; MetaNetX MNXR103345

8. Adenosine:phosphate alpha-D-ribosyltransferase, EC 2.4.2.1
   Phosphate + Adenosine <-> Adenine + Ribose 1-phosphate  (cytosol)
   KEGG R01561; MetaNetX MNXR103343

9. AMP:diphosphate phospho-D-ribosyltransferase, EC 2.4.2.7
   PRPP + Adenine -> PPi + H+ + AMP  (cytosol)
   KEGG R00190; MetaNetX MNXR95482

10. Deoxyadenosine:orthophosphate ribosyltransferase, EC 2.4.2.1
   Phosphate + Deoxyadenosine <-> Adenine + deoxyribose-1-phosphate  (cytosol)
   KEGG R02557; MetaNetX MNXR103344

11. deoxyuridine:orthophosphate 2-deoxy-D-ribosyltransferase, EC 2.4.2.1
   Phosphate + Deoxyuridine <-> Uracil + deoxyribose-1-phosphate  (cytosol)
   KEGG R02484; MetaNetX MNXR97818

12. purine-nucleoside:phosphate ribosyltransferase, EC 2.4.2.1
   Phosphate + Nebularine <-> Ribose 1-phosphate + Purine  (cytosol)
   KEGG R08368; MetaNetX MNXR103350

13. N-Ribosylnicotinamide:orthophosphate ribosyltransferase, EC 2.4.2.1
   Phosphate + N-Ribosylnicotinamide -> H+ + Ribose 1-phosphate + Nicotinamide  (cytosol)
   KEGG R02294; MetaNetX MNXR103048

14. Nicotinate D-ribonucleoside:orthophosphate ribosyltransferase, EC 2.4.2.1
   Phosphate + Nicotinate D-ribonucleoside -> H+ + Ribose 1-phosphate + Niacin  (cytosol)
   KEGG R02295; MetaNetX MNXR102011

15. Xanthosine:orthophosphate ribosyltransferase, EC 2.4.2.1
   Phosphate + Xanthosine -> Ribose 1-phosphate + XAN  (cytosol)
   KEGG R02297; MetaNetX MNXR103349

16. XMP:pyrophosphate phosphoribosyltransferase, EC 2.4.2.8
   PRPP + XAN -> PPi + H+ + XMP  (cytosol)
   KEGG R02142; MetaNetX MNXR105243

17. Deoxyadenosine aminohydrolase, EC 3.5.4.4
   H2O + H+ + Deoxyadenosine -> NH3 + Deoxyinosine  (cytosol)
   KEGG R02556; MetaNetX MNXR97076

18. 6-thioinosine 5'-monophosphate:diphosphate phospho-D-ribosyltransferase, EC 2.4.2.8
   PRPP + Mercaptopurine <-> PPi + 6-Thioinosine 5'-monophosphate  (cytosol)
   KEGG R08237; MetaNetX MNXR95099

19. 6-methylthiopurine 5'-monophosphate ribonucleotide:diphosphate phospho-D-ribosyltransferase, EC 2.4.2.8
   PRPP + 6-Methylmercaptopurine -> PPi + 6-Methylthioinosine-5'-monophosphate  (cytosol)
   KEGG R08238; MetaNetX MNXR111796

20. 6-thioguanosine monophosphate:diphosphate phospho-D-ribosyltransferase, EC 2.4.2.8
   PRPP + Thioguanine <-> PPi + 6-Thioguanosine monophosphate  (cytosol)
   KEGG R08245; MetaNetX MNXR104799